# Nucleotide excision repair - Brucella abortus bv. 6 870
KEGG pathway babr03420
Organism: Brucella abortus bv. 6 870 (Prokaryotes > Bacteria > Alphaproteobacteria > Brucella)
The steps and any description are KEGG's general ones. This genome's genes are matched to them by orthology.
Class: Genetic Information Processing > Replication and repair

Genes:
  mfd (DO74_3047): transcription-repair coupling factor [K03723; EC 5.6.2.4]
  uvrA (DO74_777): excinuclease ABC subunit [K03701]
  uvrB (DO74_401): excinuclease ABC subunit [K03702]
  uvrC (DO74_1171): excinuclease ABC subunit [K03703]
